# Mismatch repair - Pandoraea sp. XJJ-1
KEGG pathway panx03430
Organism: Pandoraea sp. XJJ-1 (Prokaryotes > Bacteria > Betaproteobacteria > Pandoraea)
The steps and any description are KEGG's general ones. This genome's genes are matched to them by orthology.
Only part of this genome's gene assignments is listed here.
Class: Genetic Information Processing > Replication and repair

[Genes]
- ligA (OYT13_10105): DNA ligase (NAD+) [K01972; EC 6.5.1.2]
- dnaE (OYT13_19040): DNA polymerase III subunit alpha [K02337; EC 2.7.7.7]
- dnaN (OYT13_00010): DNA polymerase III subunit beta [K02338; EC 2.7.7.7]
- holA (OYT13_21790): DNA polymerase III subunit delta [K02340; EC 2.7.7.7]
- holB (OYT13_12900): DNA polymerase III subunit delta' [K02341; EC 2.7.7.7]
- OYT13_18710: 3'-5' exonuclease [K02342; EC 2.7.7.7]
- dnaX (OYT13_08945): DNA polymerase III subunit gamma/tau [K02343; EC 2.7.7.7]
- mutS (OYT13_08425): DNA mismatch repair protein MutS [K03555]
- mutL (OYT13_19645): DNA mismatch repair protein MutL [K03572]
- xseA (OYT13_19520): exodeoxyribonuclease VII large subunit [K03601; EC 3.1.11.6]
- recJ (OYT13_08285): single-stranded-DNA-specific exonuclease [K07462; EC 3.1.-.-]
